A KEGG organism pathway
Organism: Klebsiella pneumoniae 34618 (Prokaryotes > Bacteria > Enterobacteria > Klebsiella)
Genes are placed on KEGG's reference pathway by orthology. The organism may not use every step.

Reaction sequence 1:
1) Phosphoenolpyruvate + D-Erythrose 4-phosphate => 2-Dehydro-3-deoxy-D-arabino-heptonate 7-phosphate. Phosphoenolpyruvate + D-Erythrose 4-phosphate + H2O <=> 2-Dehydro-3-deoxy-D-arabino-heptonate 7-phosphate + Orthophosphate (R01826, EC 2.5.1.54). Catalysed by 3-deoxy-7-phosphoheptulonate synthase: LI86_18270, LI86_10535, LI86_06415.
2) 2-Dehydro-3-deoxy-D-arabino-heptonate 7-phosphate => 3-Dehydroquinate. 2-Dehydro-3-deoxy-D-arabino-heptonate 7-phosphate <=> 3-Dehydroquinate + Orthophosphate (R03083, EC 4.2.3.4). Catalysed by 3-dehydroquinate synthase: aroB (LI86_01825).
3) 3-Dehydroquinate <=> 3-Dehydroshikimate. 3-Dehydroquinate <=> 3-Dehydroshikimate + H2O (R03084, EC 4.2.1.10). Catalysed by 3-dehydroquinate dehydratase I: LI86_22380; 3-dehydroquinate dehydratase II: LI86_02440.
4) 3-Dehydroshikimate <=> Shikimate. Shikimate + NADP+ <=> 3-Dehydroshikimate + NADPH + H+ (R02413, EC 1.1.1.25). Catalysed by shikimate dehydrogenase: LI86_02225.
5) Shikimate => Shikimate 3-phosphate. ATP + Shikimate <=> ADP + Shikimate 3-phosphate (R02412, EC 2.7.1.71). Catalysed by shikimate kinase: LI86_20955, aroK (LI86_01820).
6) Shikimate 3-phosphate <=> 5-O-(1-Carboxyvinyl)-3-phosphoshikimate. Phosphoenolpyruvate + Shikimate 3-phosphate <=> Orthophosphate + 5-O-(1-Carboxyvinyl)-3-phosphoshikimate (R03460, EC 2.5.1.19). Catalysed by 3-phosphoshikimate 1-carboxyvinyltransferase: LI86_17355.
7) 5-O-(1-Carboxyvinyl)-3-phosphoshikimate => Chorismate. 5-O-(1-Carboxyvinyl)-3-phosphoshikimate <=> Chorismate + Orthophosphate (R01714, EC 4.2.3.5). Catalysed by chorismate synthase: LI86_07470.

Reaction sequence 2:
1) Chorismate => Anthranilate. Chorismate + Ammonia <=> Anthranilate + Pyruvate + H2O (R00985, EC 4.1.3.27). Catalysed by anthranilate synthase component I: LI86_15690; anthranilate synthase/phosphoribosyltransferase: LI86_15695. Alternatively: Chorismate + L-Glutamine <=> Anthranilate + Pyruvate + L-Glutamate (R00986, EC 4.1.3.27). Catalysed by anthranilate synthase component I: LI86_15690; anthranilate synthase/phosphoribosyltransferase: LI86_15695.
2) Anthranilate <=> N-(5-Phospho-D-ribosyl)anthranilate. N-(5-Phospho-D-ribosyl)anthranilate + Diphosphate <=> Anthranilate + 5-Phospho-alpha-D-ribose 1-diphosphate (R01073, EC 2.4.2.18). Catalysed by anthranilate synthase/phosphoribosyltransferase: LI86_15695.
3) N-(5-Phospho-D-ribosyl)anthranilate <=> 1-(2-Carboxyphenylamino)-1-deoxy-D-ribulose 5-phosphate (R03509, EC 5.3.1.24). Catalysed by indole-3-glycerol phosphate synthase / phosphoribosylanthranilate isomerase: LI86_15700.
4) 1-(2-Carboxyphenylamino)-1-deoxy-D-ribulose 5-phosphate <=> Indoleglycerol phosphate. 1-(2-Carboxyphenylamino)-1-deoxy-D-ribulose 5-phosphate <=> Indoleglycerol phosphate + CO2 + H2O (R03508, EC 4.1.1.48). Catalysed by indole-3-glycerol phosphate synthase / phosphoribosylanthranilate isomerase: LI86_15700.
5) Indoleglycerol phosphate <=> L-Tryptophan. L-Serine + Indoleglycerol phosphate <=> L-Tryptophan + D-Glyceraldehyde 3-phosphate + H2O (R02722, EC 4.2.1.20). Catalysed by tryptophan synthase alpha chain: LI86_15710; tryptophan synthase beta chain: LI86_15705.

Reaction sequence 3:
1) Chorismate <=> Prephenate (R01715, EC 5.4.99.5). Catalysed by chorismate mutase / prephenate dehydratase: pheA (LI86_06430); chorismate mutase / prephenate dehydrogenase: tyrA (LI86_06420).
2) Prephenate => Phenylpyruvate. Prephenate <=> Phenylpyruvate + H2O + CO2 (R01373, EC 4.2.1.51, 4.2.1.91). Catalysed by cyclohexadienyl dehydratase: LI86_06220; chorismate mutase / prephenate dehydratase: pheA.
3) Phenylpyruvate <=> L-Phenylalanine. L-Phenylalanine + 2-Oxoglutarate <=> Phenylpyruvate + L-Glutamate (R00694, EC 2.6.1.1, 2.6.1.57, 2.6.1.9). Catalysed by aspartate aminotransferase: LI86_17260; histidinol-phosphate aminotransferase: LI86_08705; aromatic-amino-acid transaminase: LI86_25035, LI86_14420.

Reaction sequence 4:
1) Chorismate <=> Prephenate. Reaction R01715 (pheA, tyrA), as in step 1 of reaction sequence 3.
2) Prephenate <=> 3-(4-Hydroxyphenyl)pyruvate. Prephenate + NAD+ <=> 3-(4-Hydroxyphenyl)pyruvate + CO2 + NADH + H+ (R01728, EC 1.3.1.12). Catalysed by chorismate mutase / prephenate dehydrogenase: tyrA.
3) 3-(4-Hydroxyphenyl)pyruvate <=> L-Tyrosine. L-Tyrosine + 2-Oxoglutarate <=> 3-(4-Hydroxyphenyl)pyruvate + L-Glutamate (R00734, EC 2.6.1.1, 2.6.1.57, 2.6.1.9). Catalysed by aspartate aminotransferase: LI86_17260; histidinol-phosphate aminotransferase: LI86_08705; aromatic-amino-acid transaminase: LI86_25035, LI86_14420.

Further reactions:
  Prephenate => L-Arogenate. Oxaloacetate + L-Arogenate <=> L-Aspartate + Prephenate (R01731, EC 2.6.1.57). Catalysed by aromatic-amino-acid transaminase: LI86_25035, LI86_14420.
  L-Arogenate => L-Phenylalanine. L-Arogenate <=> L-Phenylalanine + H2O + CO2 (R00691, EC 4.2.1.51, 4.2.1.91). Catalysed by cyclohexadienyl dehydratase: LI86_06220; chorismate mutase / prephenate dehydratase: pheA.
  3-Dehydroshikimate => 3,4-Dihydroxybenzoate. 3-Dehydroshikimate <=> 3,4-Dihydroxybenzoate + H2O (R01627, EC 4.2.1.118). Catalysed by 3-dehydroshikimate dehydratase: LI86_10730.
  Shikimate <=> 3-Dehydroshikimate. Shikimate + PQQ <=> 3-Dehydroshikimate + PQQH2 (R02415, EC 1.1.5.8). Catalysed by quinate dehydrogenase (quinone): LI86_11620.
  Indoleglycerol phosphate <=> Indole. Indoleglycerol phosphate <=> Indole + D-Glyceraldehyde 3-phosphate (R02340, EC 4.2.1.20). Catalysed by tryptophan synthase alpha chain: LI86_15710; tryptophan synthase beta chain: LI86_15705.
  Indole => L-Tryptophan. L-Serine + Indole <=> L-Tryptophan + H2O (R00674, EC 4.2.1.20). Catalysed by tryptophan synthase alpha chain: LI86_15710; tryptophan synthase beta chain: LI86_15705.
  Quinate <=> 3-Dehydroquinate. Quinate + PQQ <=> PQQH2 + 3-Dehydroquinate (R01873, EC 1.1.5.8). Catalysed by quinate dehydrogenase (quinone): LI86_11620.

This pathway is Phenylalanine, tyrosine and tryptophan biosynthesis - Klebsiella pneumoniae 34618.
KEGG pathway kpnu00400
Class: Metabolism > Amino acid metabolism

Modules complete in this genome:
  Shikimate pathway, phosphoenolpyruvate + erythrose-4P => chorismate (M00022)
  Tryptophan biosynthesis, chorismate => tryptophan (M00023)
  Phenylalanine biosynthesis, chorismate => phenylpyruvate => phenylalanine (M00024)
  Tyrosine biosynthesis, chorismate => HPP => tyrosine (M00025)
